One subsystem of phaeogem Thalassiosira pseudonana, a genome-scale metabolic model of Thalassiosira pseudonana: 4 reactions and 10 genes.

- NAD+ + (2S,3S)-3-hydroxy-2-methylbutanoyl-CoA ⇌ H+ + NADH + 2-methylacetoacetyl-CoA in the cytosol. (2S,3S)-3-hydroxy-2-methylbutanoyl-CoA:NAD+ oxidoreductase, encoded by (THAPS_263178) or (THAPSDRAFT_264109).
- 2-methylacetoacetyl-CoA + CoA ⇌ propanoyl-CoA + acetyl-CoA in the cytosol. Propanoyl-CoA:acetyl-CoA C-acyltransferase, encoded by (THAPSDRAFT_36742) or (THAPSDRAFT_34809) or (THAPSDRAFT_3627) or (THAPSDRAFT_26365) or (THAPSDRAFT_28651).
- acetyl-CoA + propanoate ⇌ acetate + propanoyl-CoA in the cytosol. propionate coa-transferase, encoded by THAPSDRAFT_174.
- (2S)-2-methylbutanoyl-CoA + an oxidized electron-transfer flavoprotein + H+ ⇌ (E)-2-methylcrotonoyl-CoA + a reduced electron-transfer flavoprotein in the cytosol. 2-methyl branched chain acyl-CoA dehydrogenase, encoded by (THAPSDRAFT_269513) or (THAPSDRAFT_269127).

Genes: THAPS_263178, THAPSDRAFT_264109, THAPSDRAFT_269513, THAPSDRAFT_269127, THAPSDRAFT_36742, THAPSDRAFT_34809, THAPSDRAFT_3627, THAPSDRAFT_26365, THAPSDRAFT_28651, THAPSDRAFT_174

Subsystem: propanoate fermentation to 2-methylbutanoate